. (ModelSEED/MicrobiomeNotebooks): Histidine metabolism
Organism: [Bacteroides] pectinophilus ATCC 43243
11 reactions and 11 genes.
The model file names no subsystems; reactions are grouped by the subsystem or pathway that their identifiers have in BiGG, VMH, KEGG or MetaCyc, so a group may be only a fragment of its pathway.

1. 5-Amino-2-oxopentanoate:2-oxoglutarate aminotransferase (rxn02320_c0), EC 2.6.1.9
   2-Oxoglutarate + L-histidinol-phosphate <-> L-Glutamate + imidazole acetol-phosphate  (cytosol)
   Genes: IIKDLL_05785

2. 1-(5-phospho-D-ribosyl)-ATP:diphosphate phospho-alpha-D-ribosyl-transferase (rxn00789_c0), EC 2.4.2.17
   ATP + PRPP -> PPi + H+ + Phosphoribosyl-ATP  (cytosol)
   Genes: IIKDLL_07740 or IIKDLL_07745 or IIKDLL_07740

3. Phosphoribosyl-ATP pyrophosphohydrolase (rxn02834_c0), EC 3.6.1.31
   H2O + Phosphoribosyl-ATP -> PPi + 2 H+ + Phosphoribosyl-AMP  (cytosol)
   Genes: IIKDLL_07720

4. 1-(5-phospho-D-ribosyl)-AMP 1,6-hydrolase (rxn02835_c0), EC 3.5.4.19
   H2O + Phosphoribosyl-AMP <-> phosphoribosylformiminoaicar-phosphate  (cytosol)
   Genes: IIKDLL_07720

5. N-(5'-Phospho-D-ribosylformimino)-5-amino-1- (5''-phospho-D-ribosyl)-4-imidazolecarboxamide ketol-isomerase (rxn03175_c0), EC 5.3.1.16
   H+ + phosphoribosylformiminoaicar-phosphate <-> phosphoribulosylformimino-AICAR-phosphate  (cytosol)
   Genes: IIKDLL_07725

6. Imidazole-glycerol-3-phosphate synthase (rxn03135_c0), EC 2.4.2.-, 4.1.3.-, 4.3.2.10
   L-Glutamine + phosphoribulosylformimino-AICAR-phosphate -> L-Glutamate + 2 H+ + D-erythro-imidazol-glycerol-phosphate + AICAR  (cytosol)
   Genes: IIKDLL_06960 and IIKDLL_06955 and IIKDLL_06960

7. D-erythro-1-(Imidazol-4-yl)glycerol 3-phosphate hydro-lyase (rxn02473_c0), EC 4.2.1.19
   D-erythro-imidazol-glycerol-phosphate -> H2O + imidazole acetol-phosphate  (cytosol)
   Genes: IIKDLL_07730

8. L-Histidinol-phosphate phosphohydrolase (rxn02160_c0), EC 3.1.3.15
   H2O + L-histidinol-phosphate -> Phosphate + L-Histidinol  (cytosol)
   Genes: IIKDLL_08195

9. L-Histidinol:NAD+ oxidoreductase (rxn02159_c0), EC 1.1.1.23
   NAD + L-Histidinol <-> NADH + H+ + L-Histidinal  (cytosol)
   Genes: IIKDLL_07735

10. L-Histidinal:NAD+ oxidoreductase (rxn00863_c0), EC 1.1.1.23
   H2O + NAD + L-Histidinal -> NADH + 2 H+ + L-Histidine  (cytosol)
   Genes: IIKDLL_07735

11. L-histidine ammonia-lyase (urocanate-forming) (rxn00867_c0), EC 4.3.1.3
   L-Histidine -> NH3 + Urocanate  (cytosol)
   Genes: IIKDLL_05230